Lysine biosynthesis in Candidatus Gastranaerophilales bacterium MH_37
Subsystem of 1906168.0 (lanl/friendlyNets), a genome-scale metabolic model of Candidatus Gastranaerophilales bacterium MH_37. It holds 14 reactions and 8 genes.
The model file names no subsystems; reactions are grouped by the subsystem or pathway that their identifiers have in BiGG, VMH, KEGG or MetaCyc, so a group may be only a fragment of its pathway.

1. L-aspartate-4-semialdehyde hydro-lyase [adding pyruvate and cyclizing; (2S,4S)-4-hydroxy-2,3,4,5-tetrahydrodipicolinate-forming], EC 4.3.3.7
   Pyruvate + L-Aspartate4-semialdehyde ⇌ (2S,4S)-4-Hydroxy-2,3,4,5-tetrahydrodipicolinate + H2O + H+  (cytosol)
   Genes: MCX4275092.1

2. 2,3,4,5-tetrahydrodipicolinate:NADP+ 4-oxidoreductase
   H2O + NADP + tetrahydrodipicolinate ⇌ NADPH + H+ + (2S,4S)-4-Hydroxy-2,3,4,5-tetrahydrodipicolinate  (cytosol)
   Genes: MCX4275094.1

3. 2,3,4,5-tetrahydrodipicolinate:NAD+ 4-oxidoreductase, EC 1.17.1.8
   H2O + NAD + tetrahydrodipicolinate ⇌ NADH + H+ + (2S,4S)-4-Hydroxy-2,3,4,5-tetrahydrodipicolinate  (cytosol)
   Genes: MCX4275094.1

4. LL-2,6-Diaminoheptanedioate 2-epimerase, EC 5.1.1.7
   LL-2,6-Diaminopimelate ⇌ meso-2,6-Diaminopimelate  (cytosol)
   Genes: MCX4274433.1

5. UDP-N-acetylmuramoyl-L-alanyl-D-glutamate:(L)-meso-2,6-diaminoheptanedioate gamma-ligase (ADP-forming), EC 6.3.2.13
   UDP-N-acetylmuramoyl-L-alanyl-D-glutamate + ATP + meso-2,6-Diaminopimelate → ADP + Phosphate + H+ + UDP-N-acetylmuramoyl-L-alanyl-D-gamma-glutamyl-meso-2-6-diaminopimelate  (cytosol)
   Genes: MCX4275231.1

6. UDP-N-acetylmuramoyl-L-alanyl-D-glutamyl-meso-2,6-diaminoheptanedioate:D-alanyl-D-alanine ligase(ADP-forming), EC 6.3.2.10, 6.3.2.15
   ATP + Ala-Ala + UDP-N-acetylmuramoyl-L-alanyl-D-gamma-glutamyl-meso-2-6-diaminopimelate → ADP + Phosphate + H+ + UDP-N-acetylmuramoyl-L-alanyl-D-glutamyl-6-carboxy-L-lysyl-D-alanyl- D-alanine  (cytosol)
   Genes: MCX4274431.1

7. meso-2,6-diaminoheptanedioate:NADP+ oxidoreductase (deaminating), EC 1.4.1.16
   H2O + NADP + meso-2,6-Diaminopimelate ⇌ L-2-Amino-6-oxopimelate + NADPH + NH3 + H+  (cytosol)
   Genes: MCX4274416.1

8. rxn03012, EC 3.5.99.-
   L-2-Amino-6-oxopimelate → H2O + H+ + tetrahydrodipicolinate  (cytosol)

9. 2,3,4,5-Tetrahydrodipicolinate:NADP+ oxidoreductase, EC 1.3.1.26
   NADP + tetrahydrodipicolinate ⇌ NADPH + H+ + Dihydrodipicolinate  (cytosol)
   Genes: MCX4275094.1

10. Acetyl-CoA:L-2,3,4,5-tetrahydrodipicolinate N2-acetyltransferase, EC 2.3.1.89
   H2O + Acetyl-CoA + tetrahydrodipicolinate → CoA + L-2-Acetamido-6-oxopimelate  (cytosol)

11. Acetyl-L,L-diaminopimelate aminotransferase, EC 2.6.1.-
   L-2-Acetamido-6-oxopimelate + L-Glutamate → N-acetyl-LL-2,6-diaminopimelate + 2-Oxoglutarate  (cytosol)

12. LL-2,6-diaminoheptanedioate:2-oxoglutarate aminotransferase, EC 2.6.1.83
   2-Oxoglutarate + LL-2,6-Diaminopimelate → tetrahydrodipicolinate + H2O + L-Glutamate + H+  (cytosol)
   Genes: MCX4274640.1

13. N6-Acetyl-LL-2,6-diaminoheptanedioate amidohydrolase, EC 3.5.1.47
   H2O + N-acetyl-LL-2,6-diaminopimelate → Acetate + LL-2,6-Diaminopimelate  (cytosol)

14. meso-2,6-diaminoheptanedioate carboxy-lyase (L-lysine-forming), EC 4.1.1.20
   H+ + meso-2,6-Diaminopimelate → L-Lysine + CO2  (cytosol)
   Genes: MCX4274403.1